Lactobacillus paracasei subsp. paracasei Lpp189 (Tjmoutinho/Lactobacillus): Pantothenate and CoA biosynthesis
Organism: Lacticaseibacillus paracasei subsp. paracasei Lpp189
11 reactions and 8 genes.
The model file names no subsystems; reactions are grouped by the subsystem or pathway that their identifiers have in BiGG, VMH, KEGG or MetaCyc, so a group may be only a fragment of its pathway.

reaction | equation | compartment | EC | gene rule | PMID
rxn06023_c: CoA:apo-[acyl-carrier-protein] pantetheinephosphotransferase | CoA + apo-ACP <-> Adenosine 3-5-bisphosphate + ACP | cytosol | 2.7.8.-, 2.7.8.7 | 1256203_._3_._peg_._1289 | -
rxn12510_c: ATP:pantothenate 4'-phosphotransferase | ATP + PAN <-> ADP + H+ + 4-phosphopantothenate | cytosol | 2.7.1.33 | (1256203_._3_._peg_._2707 or 1256203_._3_._peg_._2708) or (1256203_._3_._peg_._2707 or 1256203_._3_._peg_._2708) | -
rxn09177_c: (R)-4'-Phosphopantothenate:L-cysteine ligase | CTP + L-Cysteine + 4-phosphopantothenate -> PPi + CMP + 2 H+ + (R)-4'-Phosphopantothenoyl-L-cysteine | cytosol | 6.3.2.5 | 1256203_._3_._peg_._2829 | -
rxn03047_c: ATP:pantothenate 4'-phosphotransferase | ATP + N-Pantothenoylcysteine <-> ADP + H+ + (R)-4'-Phosphopantothenoyl-L-cysteine | cytosol | 2.7.1.33 | 1256203_._3_._peg_._2707 or 1256203_._3_._peg_._2708 | -
rxn02341_c: N-[(R)-4'-Phosphopantothenoyl]-L-cysteine carboxy-lyase | H+ + (R)-4'-Phosphopantothenoyl-L-cysteine -> CO2 + Phosphopantetheine | cytosol | 4.1.1.36 | 1256203_._3_._peg_._2829 and 1256203_._3_._peg_._2829 | -
rxn02175_c: ATP:pantetheine-4'-phosphate adenylyltransferase | ATP + Phosphopantetheine <-> PPi + Dephospho-CoA | cytosol | 2.7.7.3 | 1256203_._3_._peg_._2500 | -
rxn00100_c: ATP:dephospho-CoA 3'-phosphotransferase | ATP + Dephospho-CoA -> ADP + CoA + H+ | cytosol | 2.7.1.24 | 1256203_._3_._peg_._2083 | -
rxn02128_c: ATP:pantothenate 4'-phosphotransferase | ATP + Pantetheine <-> ADP + H+ + Phosphopantetheine | cytosol | 2.7.1.33, 2.7.1.34 | 1256203_._3_._peg_._2707 or 1256203_._3_._peg_._2708 | -
rxn12512_c: (R)-4'-Phosphopantothenate:L-cysteine ligase | ATP + L-Cysteine + 4-phosphopantothenate -> PPi + AMP + 2 H+ + (R)-4'-Phosphopantothenoyl-L-cysteine | cytosol | 6.3.2.5, 6.3.2.51 | 1256203_._3_._peg_._2829 | -
rxn01790_c: (R)-Pantoate:NADP+ 2-oxidoreductase | NADP + Pantoate <-> NADPH + H+ + 2-Dehydropantoate | cytosol | 1.1.1.169 | 1256203_._3_._peg_._1447 or 1256203_._3_._peg_._1447 | -
rxn00912_c: 5,10-Methylenetetrahydrofolate:3-methyl-2-oxobutanoate hydroxymethyltransferase | H2O + 3-Methyl-2-oxobutanoate + 5-10-Methylenetetrahydrofolate <-> Tetrahydrofolate + 2-Dehydropantoate | cytosol | 2.1.2.11 | 1256203_._3_._peg_._2236 | -